EMBL GEMs Lactobacillus parabrevis ATCC 53295 RODS DW: Cysteine Metabolism
Organism: Lactobacillus parabrevis ATCC 53295 RODS DW
7 reactions and 6 genes.
The model file names no subsystems; reactions are grouped by the subsystem or pathway that their identifiers have in BiGG, VMH, KEGG or MetaCyc, so a group may be only a fragment of its pathway.

- Cys-Gly + H2O → L-Cysteine + Glycine in the cytosol. Alanyl aminopeptidase (cys-gly) (EC 3.4.13.18), encoded by WP_020088377.1 or WP_020089620.1.
- L-Cysteine → L-Alanine + Sulfur in the cytosol. Cysteine desulfurase, encoded by WP_020088377.1.
- ATP + GTP + H2O + Sulfate → Adenosine 5'-phosphosulfate + GDP + Phosphate + Diphosphate in the cytosol. Sulfate adenyltransferase (EC 2.7.7.4), encoded by tuf.
- Adenosine 5'-phosphosulfate + ATP → ADP + H+ + 3'-Phosphoadenylyl sulfate in the cytosol. Adenylyl-sulfate kinase (EC 2.7.1.25), encoded by WP_015474012.1.
- 3'-Phosphoadenylyl sulfate + Reduced thioredoxin → 2 H+ + Adenosine 3',5'-bisphosphate + Sulfite + Oxidized thioredoxin in the cytosol. Phosphoadenylyl-sulfate reductase (thioredoxin) (EC 1.8.4.8), encoded by trxA.
- H2O + Adenosine 3',5'-bisphosphate → AMP + Phosphate in the cytosol. 3',5'-bisphosphate nucleotidase (EC 3.1.3.7), no gene assigned.
- 5 H+ + 3 NADPH + Sulfite → 3 H2O + Hydrogen sulfide + 3 NADP+ in the cytosol. Sulfite reductase  NADPH2 (EC 1.8.1.2), encoded by WP_020089707.1.

Genes: WP_015474012.1, WP_020088377.1, WP_020089620.1, trxA, tuf, WP_020089707.1